Fluorobenzoate degradation - Pseudoalteromonas translucida TAC125
KEGG pathway pha00364
Organism: Pseudoalteromonas translucida TAC125 (Prokaryotes > Bacteria > other Gammaproteobacteria > Pseudoalteromonas)
Genes are placed on KEGG's reference pathway by orthology. The organism may not use every step.
Class: Metabolism > Xenobiotics biodegradation and metabolism

Reactions
* 5-Fluoromuconolactone => 2-Maleylacetate. 5-Fluoromuconolactone + H2O <=> 2-Maleylacetate + Hydrofluoric acid (R08120, EC 3.1.1.45). Catalysed by carboxymethylenebutenolidase: PSHAa2188.
* 4-Fluoromuconolactone => 2-Maleylacetate. 4-Fluoromuconolactone + H2O <=> 2-Maleylacetate + Hydrofluoric acid (R08121, EC 3.1.1.45). Catalysed by carboxymethylenebutenolidase: PSHAa2188.
